One subsystem of Gut microbiome atlas model msp_1412, a genome-scale metabolic model of Prevotella disiens (metagenomic species pangenome msp_1412): 4 reactions.
The model file names no subsystems; reactions are grouped by the subsystem or pathway that their identifiers have in BiGG, VMH, KEGG or MetaCyc, so a group may be only a fragment of its pathway.

reaction | equation | compartment | EC | gene rule | PMID
L-Phenylalanine:2-oxoglutarate aminotransferase | 2-Oxoglutarate + L-Phenylalanine <=> L-Glutamate + Phenylpyruvate | cytosol | 2.6.1.1, 2.6.1.1, 2.6.1.9, 2.6.1.5, 2.6.1.57, 2.6.1.58, 2.6.1.9 | - | -
N-Benzoylglycine amidohydrolase | H2O + Hippurate <=> Glycine + Benzoate | cytosol | 3.5.1.32 | - | -
Phenylpropanoate:NAD+ delta2-oxidoreductase | NADH + H+ + (E)-Cinnamate => NAD + Phenylpropanoate | cytosol | 1.3.1.31 | - | -
(3S)-3-hydroxyacyl-CoA hydro-lyase | H2O + 5-Carboxy-2-pentenoyl-CoA => (3S)-3-Hydroxyadipyl-CoA | cytosol | 4.2.1.17 | - | -

Subsystem: Phenylalanine metabolism